One subsystem of blankName (saracardoso/Metabolic_Models), a genome-scale metabolic model of Homo sapiens: 455 reactions and 65 genes (part 1 of 3).

1. Transport into the Mitochondria (Carnitine)
   ocosatetraenoylcarnitine [cytosol] <-> ocosatetraenoylcarnitine [mitochondria]
   Genes: SLC25A20

2. Aldehyde Dehydrogenase (Pristanal, NAD)
   H2O + NAD+ + 2(S)-pristanal -> 2 H+ + NADH + pristanic acid  (cytosol)
   Genes: ALDH3A2
   Evidence: PMID 11591435, 8528251

3. Fatty-Acid- Coenzyme A Ligase, EC 6.2.1.3
   ATP + CoA + pristanic acid -> AMP + PPi + Pristanoyl Coenzyme A  (cytosol)
   Genes: SLC27A2
   Evidence: PMID 11591435

4. Transport into the Mitochondria (Carnitine)
   eicosanoylcarnitine [cytosol] <-> eicosanoylcarnitine [mitochondria]
   Genes: SLC25A20

5. C160 Transport into the Mitochondria
   L-palmitoylcarnitine [cytosol] <-> L-palmitoylcarnitine [mitochondria]
   Genes: SLC25A20
   Evidence: PMID 14598172

6. C161 Transport into the Mitochondria, EC 2.3.1.21
   palmitoleoyl-carnitine [cytosol] <-> palmitoleoyl-carnitine [mitochondria]
   Genes: SLC25A20

7. C180 Transport into the Mitochondria
   stearoylcarnitine [cytosol] <-> stearoylcarnitine [mitochondria]
   Genes: SLC25A20
   Evidence: PMID 14598172

8. Arachidonic Acid Transport into the Mitochondria
   arachidonyl-carnitine [cytosol] <-> arachidonyl-carnitine [mitochondria]
   Genes: SLC25A20
   Evidence: PMID 14598172

9. C226 Transport into the Mitochondria
   docosahexaenoylcarnitine [cytosol] -> docosahexaenoylcarnitine [mitochondria]
   Evidence: PMID 14598172 Closed in the default model.

10. Transport into the Mitochondria (Carnitine)
   (7Z,10Z,13Z,16Z,19Z)-docosapentaenoylcarnitine [cytosol] <-> (7Z,10Z,13Z,16Z,19Z)-docosapentaenoylcarnitine [mitochondria]
   Genes: SLC25A20

11. Transport into the Mitochondria (Carnitine), EC 3.5.4.12
   (4Z,7Z,10Z,13Z,16Z)-docosapentaenoylcarnitine [cytosol] <-> (4Z,7Z,10Z,13Z,16Z)-docosapentaenoylcarnitine [mitochondria]
   Genes: SLC25A20

12. Transport into the Mitochondria (Carnitine)
   eicosatrienoylcarnitine [cytosol] <-> eicosatrienoylcarnitine [mitochondria]
   Genes: SLC25A20

13. Transport of 2, 6 Dimethylheptanoyl Carnitine, Mitochondrial, EC 2.5.1.1
   2,6-dimethylheptanoyl-carnitine [cytosol] -> 2,6-dimethylheptanoyl-carnitine [mitochondria] Closed in the default model.

14. 4, 8 Dimethylnonanoyl Carnitine Transport, Mitochondrial, EC 2.3.1.21
   4,8-dimethylnonanoylcarnitine [cytosol] -> 4,8-dimethylnonanoylcarnitine [mitochondria]
   Evidence: PMID 9299016, 9819701 Closed in the default model.

15. Transport of 8Z,11Z,14Z,17Z-Eicosatetraenoylcarnitine, Mitochondrial
   (8Z,11Z,14Z,17Z)-eicosatetraenoylcarnitine [cytosol] <-> (8Z,11Z,14Z,17Z)-eicosatetraenoylcarnitine [mitochondria]
   Genes: SLC25A20

16. Fatty-Acid- Coenzyme A Ligase, EC 6.2.1.3
   ATP + CoA + elaidate <-> (2E)-octadecenoyl-CoA + AMP + PPi  (cytosol)
   Genes: ACSL1
   Evidence: PMID 15292367

17. Carnitine O-Palmitoyltransferase, EC 2.3.1.21
   (2E)-octadecenoyl-CoA + L-carnitine -> (9E)-octadecenoylcarnitine + CoA  (cytosol)
   Genes: CPT1A or CPT1C or CPT1B Closed in the default model.

18. Transport of (9E)-Octadecenoylcarnitine, Mitochondrial, EC 2.3.1.21
   (9E)-octadecenoylcarnitine [cytosol] <-> (9E)-octadecenoylcarnitine [mitochondria]
   Genes: SLC25A20

19. Carnitine Transferase, EC 2.6.1.1
   (9E)-octadecenoylcarnitine + CoA <-> (2E)-octadecenoyl-CoA + L-carnitine  (mitochondria)
   Genes: CPT2

20. Beta Oxidation Fatty Acid, EC 4.2.1.74
   (2E)-octadecenoyl-CoA + 5 CoA + 4 FAD + 5 H2O + 5 NAD+ -> 5 acetyl-CoA + 4 FADH2 + 5 H+ + 5 NADH + octanoyl-CoA  (mitochondria)
   Genes: ACADM or ACADS

21. Acetyl Coenzyme A C-Acyltransferase, EC 2.3.1.16
   CoA + 3-Oxo-Cis-8-Tetradecenoyl Coenzyme A <-> acetyl-CoA + Cis-6-Dodecenoyl Coenzyme A  (mitochondria)
   Genes: HADHA or HADHB or ACAA2
   Evidence: PMID 10407780, 7775433

22. Acyl Coenzyme A Oxidase, EC 1.3.3.6
   O2 + Cis-6-Dodecenoyl Coenzyme A -> H2O2 + trans,cis-lauro-2,6-dienoyl-CoA  (mitochondria)
   Genes: ACOX1
   Evidence: PMID 11356164, 7775433

23. Beta Oxidation of Med/Long Chain Fatty Acid, EC 1.3.99.3
   3 CoA + 3 FAD + 3 H2O + 3 NAD+ + octanoyl-CoA -> 4 acetyl-CoA + 3 FADH2 + 3 H+ + 3 NADH  (mitochondria)
   Genes: ACADM or ACADS
   Evidence: PMID 2565344, 3035565

24. Trans-Oct-2-Enoyl Coenzyme A Reductase, EC 1.3.1.38
   NADP+ + octanoyl-CoA <-> (2E)-octenoyl-CoA + H+ + NADPH  (mitochondria)
   Genes: PECR or MECR
   Evidence: PMID 12654921

25. Acyl-CoA Oxidase, EC 1.3.3.6
   octanoyl-CoA + ubiquinone -> (2E)-octenoyl-CoA + ubiquinol  (mitochondria)
   Genes: ACOX3 or ACOX1
   Evidence: PMID 17603022, 1774065, 3597357, 6240978, 7876265

26. Fatty Acid Beta Oxidation (C8->C6), Mitochondrial
   CoA + FAD + H2O + NAD+ + octanoyl-CoA -> acetyl-CoA + FADH2 + H+ + hexanoyl-CoA + NADH  (mitochondria)
   Genes: ACADM and ECHS1 and HADH and ACAA2
   Evidence: PMID 20195903, 20490924, 17143551

27. Trans-Hex-2-Enoyl Coenzyme A Reductase, EC 1.3.1.38
   (2E)-hexenoyl-CoA + H+ + NADPH <-> hexanoyl-CoA + NADP+  (mitochondria)
   Genes: PECR or MECR
   Evidence: PMID 12654921

28. Acyl-CoA Oxidase, EC 1.3.3.6
   hexanoyl-CoA + ubiquinone -> (2E)-hexenoyl-CoA + ubiquinol  (mitochondria)
   Genes: ACOX3 or ACOX1
   Evidence: PMID 17603022, 1774065, 3597357, 6240978, 7876265

29. Fatty Acid Beta Oxidation (C6:1->C4:0), Mitochondrial
   (2E)-hexenoyl-CoA + CoA + H2O + NAD+ -> acetyl-CoA + butyryl-CoA + H+ + NADH  (mitochondria)
   Genes: ECHS1 and HADH and ACAA2
   Evidence: PMID 20195903, 20490924, 17143551

30. Fatty Acid Beta Oxidation (C4->C2), Mitochondrial
   butyryl-CoA + CoA + FAD + H2O + NAD+ -> 2 acetyl-CoA + FADH2 + H+ + NADH  (mitochondria)
   Genes: ACADS and ECHS1 and HADH and ACAA2
   Evidence: PMID 20195903, 20490924, 17143551

31. Fatty Acid Beta Oxidation (C6->C4), Mitochondrial
   CoA + FAD + H2O + hexanoyl-CoA + NAD+ -> acetyl-CoA + butyryl-CoA + FADH2 + H+ + NADH  (mitochondria)
   Genes: ACADM and ECHS1 and HADH and ACAA2
   Evidence: PMID 20195903, 20490924, 17143551

32. Acyl-Coenzyme A Hydrolase, Mitochondrial
   H2O + hexanoyl-CoA -> CoA + H+ + Hexanoate (N-C6:0)  (mitochondria) Closed in the default model.

33. C161 Transport into the Mitochondria, EC 2.3.1.21
   CoA + hexadecenoylcarnitine(9) <-> (2E)-hexadecenoyl-CoA + L-carnitine  (mitochondria)
   Genes: CPT2

34. Beta Oxidation Fatty Acid, EC 4.2.1.74
   (2E)-hexadecenoyl-CoA + 4 CoA + 3 FAD + 4 H2O + 4 NAD+ -> 4 acetyl-CoA + 3 FADH2 + 4 H+ + 4 NADH + octanoyl-CoA  (mitochondria)
   Genes: ACADM or ACADS

35. Trans-Hexadec-2-Enoyl Coenzyme A Reductase, EC 1.3.1.38
   NADP+ + palmitoyl-CoA <-> (2E)-hexadecenoyl-CoA + H+ + NADPH  (mitochondria)
   Genes: PECR or MECR
   Evidence: PMID 12654921

36. Transport of Octadecenoyl Coenzyme A into Mitochondrial Matrix, EC 2.3.1.21
   CoA + octadecenoylcarnitine(5) <-> L-carnitine + oleoyl-CoA  (mitochondria)
   Genes: CPT2
   Evidence: PMID 1528846, 1988962

37. Carnitine Transferase
   CoA + Alpha-Linolenyl Carnitine <-> L-carnitine + linolenoyl-CoA  (mitochondria)
   Genes: CPT2

38. Carnitine Transferase
   CoA + (9Z,12Z,15Z,18Z,21Z)-tetracosapentaenoylcarnitine <-> L-carnitine + (9Z,12Z,15Z,18Z,21Z)-tetracosapentaenoyl-CoA  (mitochondria)
   Genes: CPT2

39. Carnitine Transferase
   CoA + (6Z,9Z,12Z,15Z,18Z)-tetracosapentaenoylcarnitine <-> L-carnitine + (6Z,9Z,12Z,15Z,18Z)-tetracosapentaenoyl-CoA  (mitochondria)
   Genes: CPT2

40. Carnitine Transferase, EC 3.6.1.15
   CoA + (9Z,12Z,15Z,18Z)-tetracosatetraenoylcarnitine <-> L-carnitine + (9Z,12Z,15Z,18Z)-tetracosatetraenoyl-CoA  (mitochondria)
   Genes: CPT2

41. Active Transport
   L-carnitine [mitochondria] + propanoyl-CoA [cytosol] -> L-carnitine [cytosol] + propanoyl-CoA [mitochondria]
   Evidence: PMID 12133002, 4475632, 5810070 Closed in the default model.

42. Carnitine O-Palmitoyltransferase, EC 2.3.1.21
   L-carnitine + (2E)-hexadecenoyl-CoA -> CoA + hexadecenoylcarnitine(9)  (cytosol)
   Genes: CPT1A or CPT1C or CPT1B Closed in the default model.

43. C161 Transport into the Mitochondria, EC 2.3.1.21
   hexadecenoylcarnitine(9) [cytosol] <-> hexadecenoylcarnitine(9) [mitochondria]
   Genes: SLC25A20

44. Transport of Octadecenoyl Coenzyme A into Mitochondrial Matrix, EC 2.3.1.21
   L-carnitine + oleoyl-CoA -> CoA + octadecenoylcarnitine(5)  (cytosol)
   Genes: CPT1A or CPT1C or CPT1B
   Evidence: PMID 1988962 Closed in the default model.

45. C181 Transport into the Mitochondria, EC 2.3.1.21
   octadecenoylcarnitine(5) [cytosol] <-> octadecenoylcarnitine(5) [mitochondria]
   Genes: SLC25A20
   Evidence: PMID 14598172

46. Carnitine Octadecenoyl Transferase
   CoA + octadecenoylcarnitine(5) -> L-carnitine + oleoyl-CoA  (cytosol)
   Evidence: PMID 21749716 Closed in the default model.

47. Carnitine O-Palmitoyltransferase, EC 2.3.1.21
   L-carnitine + linolenoyl-CoA <-> CoA + Alpha-Linolenyl Carnitine  (cytosol)
   Genes: CPT1A or CPT1C or CPT1B

48. Transport into the Mitochondria (Carnitine)
   Alpha-Linolenyl Carnitine [cytosol] <-> Alpha-Linolenyl Carnitine [mitochondria]
   Genes: SLC25A20

49. Production of Decanoylcarnitine
   decanoyl-CoA + L-carnitine <-> CoA + Decanoyl Carnitine  (cytosol)
   Genes: CPT1A or CPT1C or CPT1B
   Evidence: PMID 18767270, 18075239

50. Transport of Decanoyl Carnitine into Extra Cellular Space
   Decanoyl Carnitine [cytosol] -> Decanoyl Carnitine [extracellular]
   Evidence: PMID 19720082 Closed in the default model.

51. Production of Sebacoylcarnitine
   L-carnitine + Sebacoyl Coenzyme A -> CoA + Sebacoyl Carnitine  (cytosol)
   Genes: CPT1A or CPT1C or CPT1B
   Evidence: PMID 20173117 Closed in the default model.

52. Transport of Sebacoyl Carnitine into Cytosol
   Sebacoyl Carnitine [peroxisome] <-> Sebacoyl Carnitine [cytosol]
   Genes: SLC25A20
   Evidence: PMID 18264800

53. Transport of Sebacoyl Carnitine into Extra Cellular Space
   Sebacoyl Carnitine [cytosol] -> Sebacoyl Carnitine [extracellular]
   Evidence: PMID 6959231, 3119938 Closed in the default model.

54. Production of 3-Ohdecanoylcarnitinec
   L-carnitine + (S)-hydroxydecanoyl-CoA <-> CoA + 3-Hydroxydecanoylcarnitine  (cytosol)
   Genes: CPT1A or CPT1C or CPT1B
   Evidence: PMID 10657396, 15794660

55. Transport of 3-Hydroxydecanoyl Carnitine into Extra Cellular Space
   3-Hydroxydecanoylcarnitine [cytosol] -> 3-Hydroxydecanoylcarnitine [extracellular]
   Evidence: PMID 19720082 Closed in the default model.

56. Production of Dodecanoylcarnitine
   lauroyl-CoA + L-carnitine -> CoA + Lauroyl Carnitine  (cytosol)
   Genes: CPT1A or CPT1C or CPT1B
   Evidence: PMID 12828998, 9498103, 3955080 Closed in the default model.

57. Transport of Lauroyl Carnitine into Extra Cellular Space
   Lauroyl Carnitine [cytosol] -> Lauroyl Carnitine [extracellular]
   Evidence: PMID 21463612, 12828998, 9498103, 20026021 Closed in the default model.

58. Production of 3-Ohdodecanoylcarnitinec
   L-carnitine + (S)-3-hydroxydodecanoyl-CoA <-> CoA + 3-Hydroxydodecanoylcarnitine  (cytosol)
   Genes: CPT1A or CPT1C or CPT1B
   Evidence: PMID 10657396, 15794660

59. Transport of 3-Hydroxydodecanoyl Carnitine into Extra Cellular Space
   3-Hydroxydodecanoylcarnitine [cytosol] -> 3-Hydroxydodecanoylcarnitine [extracellular]
   Evidence: PMID 15535801 Closed in the default model.

60. Production of Myristoylcarnitine
   L-carnitine + myristoyl-CoA -> CoA + tetradecanoylcarnitine  (cytosol)
   Genes: CPT1A or CPT1C or CPT1B
   Evidence: PMID 19137688, 15653102, 12403251 Closed in the default model.

61. Production of 3-Hydroxytetradecenoyl Carnitine
   L-carnitine + 3-Hydroxy Tetradecenoyl-7 Coenzyme A <-> CoA + 3-Hydroxy Tetradecenoyl-7-Carnitine  (cytosol)
   Genes: CPT1A or CPT1C or CPT1B
   Evidence: PMID 21281499

62. Excretion of 3-Hydroxy Tetradecenoyl-7-Carnitine
   3-Hydroxy Tetradecenoyl-7-Carnitine [cytosol] -> 3-Hydroxy Tetradecenoyl-7-Carnitine [extracellular]
   Evidence: PMID 21281499 Closed in the default model.

63. Production of Tetradecadienoylcarnitine
   L-carnitine + Tetradecadienoyl Coenzyme A -> CoA + Tetradecadienoyl Carnitine  (cytosol)
   Genes: CPT1A or CPT1C or CPT1B
   Evidence: PMID 11433098 Closed in the default model.

64. Transport of Tetradecadienoyl Carnitine into Extra Cellular Space
   Tetradecadienoyl Carnitine [cytosol] -> Tetradecadienoyl Carnitine [extracellular]
   Evidence: PMID 19720082 Closed in the default model.

65. Production of 3-Hydroxytetradeca Dienoyl Carnitine
   L-carnitine + 3-Hydroxy Trans5,8Tetradecadienoyl Coenzyme A <-> CoA + 3-Hydroxy Trans5,8Tetradecadienoyl Carnitine  (cytosol)
   Genes: CPT1A or CPT1C or CPT1B
   Evidence: PMID 21281499

66. Excretion of 3-Hydroxy Trans5,8Tetradecadienoyl Carnitine
   3-Hydroxy Trans5,8Tetradecadienoyl Carnitine [cytosol] -> 3-Hydroxy Trans5,8Tetradecadienoyl Carnitine [extracellular]
   Evidence: PMID 21281499 Closed in the default model.

67. Production of 3-Hydroxytetradecanoylcarnitine
   L-carnitine + (S)-3-hydroxytetradecanoyl-CoA <-> CoA + 3-Hydroxy-Tetradecanoyl Carnitine  (cytosol)
   Genes: CPT1A or CPT1C or CPT1B
   Evidence: PMID 15896654

68. Transport of 3-Hydroxy-Tetradecanoyl Carnitine into Extra Cellular Space
   3-Hydroxy-Tetradecanoyl Carnitine [cytosol] -> 3-Hydroxy-Tetradecanoyl Carnitine [extracellular]
   Evidence: PMID 20583174 Closed in the default model.

69. Production of 3-Hydroxyhexadecenoylcarnitine
   L-carnitine + 3-Hydroxyhexadecenoyl Coenzyme A <-> CoA + 3-Hydroxyhexadecenoylcarnitine  (cytosol)
   Genes: CPT1A or CPT1C or CPT1B
   Evidence: PMID 15794660

70. Transport of 3-Hydroxyhexadecenoyl Carnitine into Extra Cellular Space
   3-Hydroxyhexadecenoylcarnitine [cytosol] -> 3-Hydroxyhexadecenoylcarnitine [extracellular]
   Evidence: PMID 19720082 Closed in the default model.

71. Production of 3-Hydroxy Hexadecadienoyl Carnitine
   L-carnitine + 3-Hydroxy Trans7,10-Hexadecadienoyl Coenzyme A <-> CoA + 3-Hydroxy Trans7,10-Hexadecadienoyl Carnitine  (cytosol)
   Genes: CPT1A or CPT1C or CPT1B
   Evidence: PMID 21281499

72. Excretion of 3-Hydroxy Trans7,10-Hexadecadienoyl Carnitine
   3-Hydroxy Trans7,10-Hexadecadienoyl Carnitine [cytosol] -> 3-Hydroxy Trans7,10-Hexadecadienoyl Carnitine [extracellular]
   Evidence: PMID 21281499

73. Production of Hexadecanedioylcarnitine
   L-carnitine + Hexadecanedioyl Coenzyme A <-> CoA + Hexadecanedioic Acid Mono-L-Carnitine Ester  (cytosol)
   Genes: CPT1A or CPT1C or CPT1B
   Evidence: PMID 20173117

74. Transport of Hexadecanedioic Acid Mono-L-Carnitine Ester into Extra Cellular Space
   Hexadecanedioic Acid Mono-L-Carnitine Ester [cytosol] -> Hexadecanedioic Acid Mono-L-Carnitine Ester [extracellular]
   Evidence: PMID 2064600 Closed in the default model.

75. Production of 3-Hydroxyhexadecanoylcarnitinec
   L-carnitine + 3-Hydroxyhexadecanoyl Coenzyme A <-> CoA + 3-Hydroxyhexadecanoylcarnitine  (cytosol)
   Genes: CPT1A or CPT1C or CPT1B
   Evidence: PMID 15794660

76. Transport of 3-Hydroxyhexadecanoyl Carnitine into Extra Cellular Space
   3-Hydroxyhexadecanoylcarnitine [cytosol] -> 3-Hydroxyhexadecanoylcarnitine [extracellular]
   Evidence: PMID 19720082 Closed in the default model.

77. Production of 3-Hydroxyoctadecadienoylcarnitine
   L-carnitine + 3-Hydroxyoctadecadienoyl Coenzyme A <-> CoA + 3-Hydroxyoctadecadienoylcarnitine  (cytosol)
   Genes: CPT1A or CPT1C or CPT1B
   Evidence: PMID 15794660

78. Transport of 3-Hydroxyoctadecadienoyl Carnitine into Extra Cellular Space
   3-Hydroxyoctadecadienoylcarnitine [cytosol] -> 3-Hydroxyoctadecadienoylcarnitine [extracellular] Closed in the default model.

79. Production of 3-Hydroxyoctadecanoylcarnitine
   L-carnitine + (S)-3-Hydroxyoctadecanoyl Coenzyme A <-> CoA + 3-Hydroxyoctadecanoyl Carnitine  (cytosol)
   Genes: CPT1A or CPT1C or CPT1B
   Evidence: PMID 7977144

80. Transport of 3-Hydroxyoctadecanoyl Carnitine into Extra Cellular Space
   3-Hydroxyoctadecanoyl Carnitine [cytosol] -> 3-Hydroxyoctadecanoyl Carnitine [extracellular]
   Evidence: PMID 19720082 Closed in the default model.

81. Production of 3-Hydroxybytyryl Carnitinec
   L-carnitine + (R)-3-hydroxybutanoyl-CoA <-> CoA + 3-Hydroxy Butyryl Carnitine  (cytosol)
   Genes: CPT1A or CPT1C or CPT1B
   Evidence: PMID 17442642

82. Transport of 3-Hydroxy Butyryl Carnitine into Extra Cellular Space
   3-Hydroxy Butyryl Carnitine [cytosol] -> 3-Hydroxy Butyryl Carnitine [extracellular]
   Evidence: PMID 20157782, 17347912, 11489939 Closed in the default model.

83. Production of Isovalerylcarnitine
   L-carnitine + isovaleryl-CoA <-> CoA + Isovaleryl Carnitine  (cytosol)
   Genes: CPT1A or CPT1C or CPT1B
   Evidence: PMID 20807522, 20591710

84. Transport of Isovaleryl Carnitine into the Extra Cellular Space
   Isovaleryl Carnitine [cytosol] -> Isovaleryl Carnitine [extracellular]
   Evidence: PMID 19720082 Closed in the default model.

85. Production of Tiglylcarnitine
   L-carnitine + tiglyl-CoA <-> CoA + Tiglyl Carnitine  (cytosol)
   Genes: CPT1A or CPT1C or CPT1B
   Evidence: PMID 8930414, 14518824

86. Transport of Tiglyl Carnitine into the Extra Cellular Fluid
   Tiglyl Carnitine [cytosol] -> Tiglyl Carnitine [extracellular]
   Evidence: PMID 20157782 Closed in the default model.

87. Production of Hexanoylcarnitine
   hexanoyl-CoA + L-carnitine -> CoA + Hexanoyl Carnitine  (cytosol)
   Genes: CPT1A or CPT1C or CPT1B
   Evidence: PMID 8214594, 8496747, 8491807 Closed in the default model.

88. Transport of Hexanoyl Carnitine into the Extra Cellular Fluid
   Hexanoyl Carnitine [cytosol] -> Hexanoyl Carnitine [extracellular]
   Evidence: PMID 19720082 Closed in the default model.

89. Production of Adipoylcarnitine
   L-carnitine + Adipoyl Coenzyme A -> CoA + Adipoyl Carnitine  (cytosol)
   Genes: CPT1A or CPT1C or CPT1B Closed in the default model.

90. Transport of Adipoyl Carnitine into Cytosol
   Adipoyl Carnitine [peroxisome] <-> Adipoyl Carnitine [cytosol]
   Genes: SLC25A20
   Evidence: PMID 18264800

91. Transport of Adipoyl Carnitine into the Extra Cellular Fluid
   Adipoyl Carnitine [cytosol] -> Adipoyl Carnitine [extracellular]
   Evidence: PMID 19720082 Closed in the default model.

92. Production of Suberylcarnitine
   L-carnitine + Suberyl Coenzyme A -> CoA + Suberyl Carnitine  (cytosol)
   Genes: CPT1A or CPT1C or CPT1B Closed in the default model.

93. Transport of Suberyl Carnitine into the Extra Cellular Space
   Suberyl Carnitine [cytosol] -> Suberyl Carnitine [extracellular]
   Evidence: PMID 6959231 Closed in the default model.

94. Transport of Suberyl Carnitine into Cytosol
   Suberyl Carnitine [peroxisome] <-> Suberyl Carnitine [cytosol]
   Genes: SLC25A20
   Evidence: PMID 18264800

95. Formation of Dodecanedioyl Carnitine
   L-carnitine + Dodecanedioyl Coenzyme A -> CoA + Dodecanedioyl Carnitine  (cytosol)
   Genes: CPT1A or CPT1C or CPT1B
   Evidence: PMID 16146704 Closed in the default model.

96. Excretion of Dodecanedioyl Carnitine
   Dodecanedioyl Carnitine [cytosol] -> Dodecanedioyl Carnitine [extracellular]
   Evidence: PMID 16146704 Closed in the default model.

97. Transport of Dodecanedioyl Carnitine into Cytosol
   Dodecanedioyl Carnitine [peroxisome] <-> Dodecanedioyl Carnitine [cytosol]
   Genes: SLC25A20
   Evidence: PMID 18264800

98. Malonylcoa->Malonylcarnitine
   L-carnitine + malonyl-CoA -> CoA + Malonyl Carnitine  (cytosol)
   Genes: CPT1A or CPT1C or CPT1B
   Evidence: PMID 12651823, 18192268 Closed in the default model.

99. Transport of Malonyl Carnitine into Extra Cellular Space
   Malonyl Carnitine [cytosol] -> Malonyl Carnitine [extracellular]
   Evidence: PMID 19720082 Closed in the default model.

100. Succ->C4Dcc
   L-carnitine + succinyl-CoA <-> CoA + Succinyl Carnitine  (cytosol)
   Genes: CPT1A or CPT1C or CPT1B
   Evidence: PMID 15060085

101. Transport of Succinyl Carnitine into Cytosol
   Succinyl Carnitine [peroxisome] <-> Succinyl Carnitine [cytosol]
   Genes: SLC25A20
   Evidence: PMID 18264800

102. Transport of Succinyl Carnitine into the Extra Cellular Space
   Succinyl Carnitine [cytosol] -> Succinyl Carnitine [extracellular]
   Evidence: PMID 9266369 Closed in the default model.

103. Production of Glutaryl Carnitine
   H+ + L-carnitine + glutaryl-CoA <-> CoA + Glutaryl Carnitine  (cytosol)
   Genes: CPT1A or CPT1C or CPT1B
   Evidence: PMID 16602100

104. Transport of Glutaryl Carnitine into the Extra Cellular Fluid
   Glutaryl Carnitine [cytosol] -> Glutaryl Carnitine [extracellular]
   Evidence: PMID 19720082 Closed in the default model.

105. (3-Hydroxyisovalerylcoa->3-Hydroxyisovalerylcarnitine)
   L-carnitine + 3-Hydroxyisovaleryl Coenzyme A <-> CoA + 3-Hydroxy-Isovaleryl Carnitine  (cytosol)
   Genes: CPT1A or CPT1C or CPT1B
   Evidence: PMID 8582058

106. Transport of 3-Hydroxy-Isovaleryl Carnitine into Extra Cellular Space
   3-Hydroxy-Isovaleryl Carnitine [cytosol] -> 3-Hydroxy-Isovaleryl Carnitine [extracellular]
   Evidence: PMID 19720082 Closed in the default model.

107. Transport of 11-Octadecenoyl Carnitine into the Mitochondrial Matrix
   L-carnitine + 11-Octadecenoyl Coenzyme A <-> CoA + 11-Octadecenoyl Carnitine  (cytosol)
   Genes: CPT1A or CPT1C or CPT1B

108. Transport of 11-Octadecenoyl Carnitine into the Mitochondrial Matrix
   11-Octadecenoyl Carnitine [cytosol] <-> 11-Octadecenoyl Carnitine [mitochondria]
   Genes: SLC25A20

109. Transport of 11-Octadecenoyl Carnitine into the Mitochondrial Matrix
   CoA + 11-Octadecenoyl Carnitine <-> L-carnitine + 11-Octadecenoyl Coenzyme A  (mitochondria)
   Genes: CPT2

110. Beta Oxidation Fatty Acid, EC 4.2.1.74
   5 CoA + 4 FAD + 5 H2O + 5 NAD+ + 11-Octadecenoyl Coenzyme A -> 5 acetyl-CoA + 4 FADH2 + 5 H+ + 5 NADH + octanoyl-CoA  (mitochondria)
   Genes: ACADM or ACADS

111. Fatty Acid Beta Oxidation (C18:1->C16:1), Mitochondrial
   CoA + FAD + H2O + NAD+ + 11-Octadecenoyl Coenzyme A -> acetyl-CoA + FADH2 + H+ + NADH + palmitoleoyl-CoA  (mitochondria)
   Genes: ACADVL and HADHA and HADHB
   Evidence: PMID 20195903, 20490924, 17143551

112. Beta Oxidation Fatty Acid, EC 4.2.1.74
   4 CoA + 3 FAD + 4 H2O + 4 NAD+ + palmitoleoyl-CoA -> 4 acetyl-CoA + 3 FADH2 + 4 H+ + 4 NADH + octanoyl-CoA  (mitochondria)
   Genes: ACADM or ACADS

113. Fatty Acid Beta Oxidation (C16:1->C14:1), Mitochondrial
   CoA + FAD + H2O + NAD+ + palmitoleoyl-CoA -> acetyl-CoA + FADH2 + H+ + NADH + 7-Tetradecenoyl Coenzyme A  (mitochondria)
   Genes: ACADVL and HADHA and HADHB
   Evidence: PMID 20195903, 20490924, 17143551

114. Fatty Acid Beta Oxidation (C14:1->C12:1), Mitochondrial
   CoA + FAD + H2O + NAD+ + 7-Tetradecenoyl Coenzyme A -> acetyl-CoA + FADH2 + H+ + NADH + 5-Dodecenoyl Coenzyme A  (mitochondria)
   Genes: ACADVL and HADHA and HADHB
   Evidence: PMID 20195903, 20490924, 17143551

115. Fatty Acid Beta Oxidation (C12:1->C10:1), Mitochondrial
   CoA + FAD + H2O + NAD+ + 5-Dodecenoyl Coenzyme A -> acetyl-CoA + FADH2 + H+ + NADH + trans-3-decenoyl-CoA  (mitochondria)
   Genes: ACADM and ECHS1 and HADH and ACAA2
   Evidence: PMID 20195903, 20490924, 17143551

116. Fatty Acid Beta Oxidation (C14:1->C14:1Oh), Mitochondrial
   FAD + H2O + 7-Tetradecenoyl Coenzyme A -> FADH2 + 3-Hydroxy Tetradecenoyl-7 Coenzyme A  (mitochondria)
   Genes: ACADVL and HADHA
   Evidence: PMID 21281499

117. Transport of 3-Hydroxytetradecenoyl Coenzyme A from Mitochondria into Cytosol
   3-Hydroxy Tetradecenoyl-7 Coenzyme A [mitochondria] <-> 3-Hydroxy Tetradecenoyl-7 Coenzyme A [cytosol]
   Genes: DBI
   Evidence: PMID 20511713, 11859412, 16908521, 8001684

118. Production of 3-Hydroxyhexadecenoylcoa
   FAD + H2O + palmitoleoyl-CoA -> FADH2 + 3-Hydroxyhexadecenoyl Coenzyme A  (mitochondria)
   Genes: ACADVL and HADHA
   Evidence: PMID 9510849, 10657369

119. Transport of 3-Hydroxyhexadecenoylcoa from Mitochondria into the Cytosol
   3-Hydroxyhexadecenoyl Coenzyme A [mitochondria] <-> 3-Hydroxyhexadecenoyl Coenzyme A [cytosol]
   Genes: DBI
   Evidence: PMID 20511713, 11859412, 16908521, 8001684

120. Beta Oxidation of Fatty Acid, EC 4.2.1.74
   5 CoA + 2 FAD + 5 H2O + linolenoyl-CoA + 5 NAD+ -> 5 acetyl-CoA + 2 FADH2 + 5 H+ + 5 NADH + octanoyl-CoA  (mitochondria)
   Genes: ACADM or ACADS

121. Fatty Acid Beta Oxidation (C18:3->C16:3), Mitochondrial
   CoA + FAD + H2O + linolenoyl-CoA + NAD+ -> acetyl-CoA + FADH2 + H+ + NADH + 7,10,13-Hexadecatrienoyl Coenzyme A  (mitochondria)
   Genes: ACADVL and HADHA and HADHB
   Evidence: PMID 20195903, 20490924, 17143551

122. Fatty Acid Beta Oxidation (C16:3->C14:3), Mitochondrial
   CoA + FAD + H2O + NAD+ + 7,10,13-Hexadecatrienoyl Coenzyme A -> acetyl-CoA + FADH2 + H+ + NADH + 5,8,11-Tetradecatrienoyl Coenzyme A  (mitochondria)
   Genes: ACADVL and HADHA and HADHB
   Evidence: PMID 20195903, 20490924, 17143551

123. Fatty Acid Beta Oxidation (C14:3->C12:3), Mitochondrial
   CoA + FAD + H2O + NAD+ + 5,8,11-Tetradecatrienoyl Coenzyme A -> acetyl-CoA + FADH2 + H+ + NADH + 3,6,9-Dodecatrienoyl Coenzyme A  (mitochondria)
   Genes: ACADVL and HADHA and HADHB
   Evidence: PMID 20195903, 20490924, 17143551

124. Isomerization (C12:3), Mitochondrial
   3,6,9-Dodecatrienoyl Coenzyme A -> 2,6,9-Dodecatrienoyl Coenzyme A  (mitochondria)
   Genes: ECI1
   Evidence: PMID 15351645

125. Fatty Acid Beta Oxidation (C12:3->C10:2), Mitochondrial
   CoA + H2O + NAD+ + 2,6,9-Dodecatrienoyl Coenzyme A -> acetyl-CoA + H+ + NADH + 4,7-Decadienoyl Coenzyme A  (mitochondria)
   Genes: ECHS1 and HADH and ACAA2
   Evidence: PMID 20195903, 20490924, 17143551

126. Fatty Acid Beta Oxidation (C10:2->C10:3), Mitochondrial
   FAD + 4,7-Decadienoyl Coenzyme A -> FADH2 + 2,4,7-Decatrienoyl Coenzyme A  (mitochondria)
   Genes: ACADM
   Evidence: PMID 15337167

127. Fatty Acid Beta Oxidation (C10:3->C10:2), Mitochondrial
   H+ + NADPH + 2,4,7-Decatrienoyl Coenzyme A -> NADP+ + 3,7-Decadienoyl Coenzyme A  (mitochondria)
   Genes: DECR1
   Evidence: PMID 7818482

128. Isomerization (C10:2), Mitochondrial
   3,7-Decadienoyl Coenzyme A -> 2,7-Decadienoyl Coenzyme A  (mitochondria)
   Genes: ECI1
   Evidence: PMID 15351645

129. Fatty Acid Beta Oxidation (C10:2->C8:1), Mitochondrial
   CoA + H2O + NAD+ + 2,7-Decadienoyl Coenzyme A -> acetyl-CoA + H+ + NADH + 5-Octenoyl Coenzyme A  (mitochondria)
   Genes: ECHS1 and HADH and ACAA2
   Evidence: PMID 20195903, 20490924, 17143551

130. Fatty Acid Beta Oxidation (C8:1->C6:1), Mitochondrial
   CoA + FAD + H2O + NAD+ + 5-Octenoyl Coenzyme A -> acetyl-CoA + FADH2 + H+ + NADH + 3-Hexenoyl Coenzyme A  (mitochondria)
   Genes: ACADM and ECHS1 and HADH and ACAA2
   Evidence: PMID 20195903, 20490924, 17143551

131. Isomerization (C6:1), Mitochondrial
   3-Hexenoyl Coenzyme A -> (2E)-hexenoyl-CoA  (mitochondria)
   Genes: ECI1
   Evidence: PMID 15351645

132. Hydrolysis of 7, 10, 13-Hexadecatrienoylcoa to 7, 10, 13-Hexadecatrienoic Acid, EC 3.1.2.2
   H2O + 7,10,13-Hexadecatrienoyl Coenzyme A -> CoA + H+ + (Z,Z,Z)-7,10,13-Hexadecatrienoic Acid  (mitochondria)
   Genes: ACOT7 or ACOT8 or ACOT13 or ACOT2
   Evidence: PMID 11755680

133. Beta Oxidation Fatty Acid, EC 4.2.1.74
   5 CoA + 4 FAD + 5 H2O + 5 NAD+ + oleoyl-CoA -> 5 acetyl-CoA + 4 FADH2 + 5 H+ + 5 NADH + octanoyl-CoA  (mitochondria)
   Genes: ACADM or ACADS

134. Fatty-Acid- Coenzyme A Ligase, EC 6.2.1.3
   ATP + CoA + Phytanate <-> AMP + phytanoyl-CoA + PPi  (cytosol)
   Genes: SLC27A2

135. Fatty-Acid- Coenzyme A Ligase (Butanoate), Mitochondrial, EC 6.2.1.2
   ATP + CoA + butyrate -> AMP + butyryl-CoA + PPi  (mitochondria)
   Genes: ACSM1
   Evidence: PMID 11470804, 3297476

136. Beta Oxidation of Long Chain Fatty Acid (Odd Chain), EC 1.3.99.3
   7 CoA + 7 FAD + 7 H2O + heptadecanoyl-CoA + 7 NAD+ -> 7 acetyl-CoA + 7 FADH2 + 7 H+ + 7 NADH + propanoyl-CoA  (mitochondria)
   Genes: ACADM
   Evidence: PMID 2565344

137. Beta Oxidation of Fatty Acid, EC 4.2.1.74
   5 CoA + 3 FAD + 5 H2O + linoleoyl-CoA + 5 NAD+ -> 5 acetyl-CoA + 3 FADH2 + 5 H+ + 5 NADH + octanoyl-CoA  (mitochondria)
   Genes: ACADM or ACADS

138. Beta Oxidation of Fatty Acid, EC 4.2.1.74
   (6Z,9Z)-octadecadienoyl-CoA + 5 CoA + 3 FAD + 5 H2O + 5 NAD+ -> 5 acetyl-CoA + 3 FADH2 + 5 H+ + 5 NADH + octanoyl-CoA  (mitochondria)
   Genes: ACADM or ACADS

139. Beta Oxidation of Long Chain Fatty Acid, EC 4.2.1.74
   CoA + eicosanoyl-CoA + FAD + H2O + NAD+ -> acetyl-CoA + FADH2 + H+ + NADH + stearoyl-CoA  (mitochondria)
   Genes: ACADM or ACADS

140. Beta Oxidation of Long Chain Fatty Acid, EC 1.3.99.3
   CoA + FAD + H2O + NAD+ + stearoyl-CoA -> acetyl-CoA + FADH2 + H+ + NADH + palmitoyl-CoA  (mitochondria)
   Genes: ACADM or ACADS
   Evidence: PMID 2565344, 3035565

141. Beta Oxidation of Long Chain Fatty Acid, EC 1.3.99.3
   7 CoA + 7 FAD + 7 H2O + 7 NAD+ + palmitoyl-CoA -> 8 acetyl-CoA + 7 FADH2 + 7 H+ + 7 NADH  (mitochondria)
   Genes: ACADM or ACADS
   Evidence: PMID 2565344, 3035565

142. Beta Oxidation of Long Chain Fatty Acid, EC 4.2.1.74
   4 CoA + 4 FAD + 4 H2O + 4 NAD+ + palmitoyl-CoA -> 4 acetyl-CoA + 4 FADH2 + 4 H+ + 4 NADH + octanoyl-CoA  (mitochondria)
   Genes: ACADM or ACADS

143. Palmitoyl Coenzyme A:Oxygen 2-Oxidoreductase, EC 1.3.99.3
   palmitoyl-CoA + ubiquinone -> (2E)-hexadecenoyl-CoA + ubiquinol  (mitochondria)
   Genes: ACADVL or ACOX3 or ACADL or ACADM or ACOX1
   Evidence: PMID 17603022, 1774065, 3597357, 6240978, 7876265 Closed in the default model.

144. Fatty Acid Beta Oxidation (C16->C14), Mitochondrial
   CoA + FAD + H2O + NAD+ + palmitoyl-CoA -> acetyl-CoA + FADH2 + H+ + myristoyl-CoA + NADH  (mitochondria)
   Genes: ACADVL and HADHA and HADHB
   Evidence: PMID 20195903, 20490924, 17143551

145. Beta Oxidation of Long Chain Fatty Acid, EC 1.3.99.3
   6 CoA + 6 FAD + 6 H2O + myristoyl-CoA + 6 NAD+ -> 7 acetyl-CoA + 6 FADH2 + 6 H+ + 6 NADH  (mitochondria)
   Genes: ACADM or ACADS
   Evidence: PMID 2565344

146. Trans-Tetradec-2-Enoyl Coenzyme A Reductase, EC 1.3.1.38
   myristoyl-CoA + NADP+ <-> (2E)-tetradecenoyl-CoA + H+ + NADPH  (mitochondria)
   Genes: PECR or MECR
   Evidence: PMID 12654921

147. Acyl-CoA Oxidase, EC 1.3.3.6
   myristoyl-CoA + ubiquinone -> (2E)-tetradecenoyl-CoA + ubiquinol  (mitochondria)
   Genes: ACOX3 or ACOX1
   Evidence: PMID 17603022, 1774065, 3597357, 6240978, 7876265

148. Fatty Acid Beta Oxidation (C14->C12), Mitochondrial
   CoA + FAD + H2O + myristoyl-CoA + NAD+ -> acetyl-CoA + FADH2 + H+ + lauroyl-CoA + NADH  (mitochondria)
   Genes: ACADVL and HADHA and HADHB
   Evidence: PMID 20195903, 20490924, 17143551

149. Trans-Dodec-2-Enoyl Coenzyme A Reductase, EC 1.3.1.38
   lauroyl-CoA + NADP+ <-> (2E)-dodecenoyl-CoA + H+ + NADPH  (mitochondria)
   Genes: PECR or MECR
   Evidence: PMID 12654921

150. Acyl-CoA Oxidase, EC 1.3.3.6
   lauroyl-CoA + ubiquinone -> (2E)-dodecenoyl-CoA + ubiquinol  (mitochondria)
   Genes: ACOX3 or ACOX1
   Evidence: PMID 17603022, 1774065, 3597357, 6240978, 7876265

151. Fatty Acid Beta Oxidation (C12->C10), Mitochondrial
   CoA + FAD + H2O + lauroyl-CoA + NAD+ -> acetyl-CoA + decanoyl-CoA + FADH2 + H+ + NADH  (mitochondria)
   Genes: ACADM and ECHS1 and HADH and ACAA2
   Evidence: PMID 20195903, 20490924, 17143551

152. Trans-Dec-2-Enoyl Coenzyme A Reductase, EC 1.3.1.38
   decanoyl-CoA + NADP+ <-> (2E)-decenoyl-CoA + H+ + NADPH  (mitochondria)
   Genes: PECR or MECR
   Evidence: PMID 12654921

153. Fatty Acid Beta Oxidation (C10:1->C8), Mitochondrial
   (2E)-decenoyl-CoA + CoA + H2O + NAD+ -> acetyl-CoA + H+ + NADH + octanoyl-CoA  (mitochondria)
   Genes: ECHS1 and HADH and ACAA2
   Evidence: PMID 20195903, 20490924, 17143551

154. Acyl-CoA Oxidase, EC 1.3.3.6
   decanoyl-CoA + ubiquinone -> (2E)-decenoyl-CoA + ubiquinol  (mitochondria)
   Genes: ACOX3 or ACOX1
   Evidence: PMID 17603022, 1774065, 3597357, 6240978, 7876265

155. Fatty Acid Beta Oxidation (C10->Ohc10), Mitochondrial
   decanoyl-CoA + FAD + H2O -> (S)-hydroxydecanoyl-CoA + FADH2  (mitochondria)
   Genes: ACADM and ECHS1
   Evidence: PMID 1730577, 1912723, 7318031

156. Transport of (S)-3-Hydroxydecanoyl Coenzyme A from Mitochondria into the Cytosol
   (S)-hydroxydecanoyl-CoA [mitochondria] <-> (S)-hydroxydecanoyl-CoA [cytosol]
   Genes: DBI
   Evidence: PMID 20511713, 11859412, 16908521, 8001684

157. Fatty Acid Beta Oxidation (C10->C8), Mitochondrial
   CoA + decanoyl-CoA + FAD + H2O + NAD+ -> acetyl-CoA + FADH2 + H+ + NADH + octanoyl-CoA  (mitochondria)
   Genes: ACADM and ECHS1 and HADH and ACAA2
   Evidence: PMID 20195903, 20490924, 17143551

158. Fatty Acid Beta Oxidation (C12->Ohc12), Mitochondrial
   FAD + H2O + lauroyl-CoA -> (S)-3-hydroxydodecanoyl-CoA + FADH2  (mitochondria)
   Genes: ACADM and ECHS1
   Evidence: PMID 1730577

159. Transport of (S)-3-Hydroxydodecanoyl Coenzyme A from Mitochondria into the Cytosol
   (S)-3-hydroxydodecanoyl-CoA [mitochondria] <-> (S)-3-hydroxydodecanoyl-CoA [cytosol]
   Genes: DBI
   Evidence: PMID 20511713, 11859412, 16908521, 8001684

160. Fatty Acid Beta Oxidation (C14->C14Oh), Mitochondrial
   FAD + H2O + myristoyl-CoA -> (S)-3-hydroxytetradecanoyl-CoA + FADH2  (mitochondria)
   Genes: ACADVL and HADHA
   Evidence: PMID 11427448

Subsystem: Fatty acid oxidation